Path2Models BMID000000142140: Vitamin B6 metabolism
Organism: Dactylococcopsis salina PCC 8305
8 reactions and 6 genes.
The model assigns no subsystems; reactions are grouped by the KEGG pathway of their KEGG reaction, so a group may be only a fragment of its pathway. Arrows are two-way because the pipeline did not curate directions.

1. Pyridoxamine:oxygen oxidoreductase (deaminating), EC 1.4.3.5
   H2O + dioxygen + pyridoxaminium(1+) ⇌ NH4(+) + hydrogen peroxide + pyridoxal  (intracellular)
   Genes: Dacsa_2930

2. Pyridoxamine-5'-phosphate:oxygen oxidoreductase (deaminating), EC 1.4.3.5
   H2O + pyridoxamine 5'-phosphate(1-) + dioxygen ⇌ NH4(+) + pyridoxal 5'-phosphate + hydrogen peroxide  (intracellular)
   Genes: Dacsa_2930

3. Pyridoxine 5-phosphate:oxygen oxidoreductase, EC 1.4.3.5
   dioxygen + pyridoxine 5'-phosphate(2-) ⇌ pyridoxal 5'-phosphate + hydrogen peroxide  (intracellular)
   Genes: Dacsa_2930

4. Pyridoxine:oxygen oxidoreductase (deaminating), EC 1.1.3.12, 1.4.3.5
   dioxygen + pyridoxine ⇌ hydrogen peroxide + pyridoxal  (intracellular)
   Genes: Dacsa_2930

5. Pyridoxine:NADP+ 4-oxidoreductase, EC 1.1.1.65
   H(+) + pyridoxal + NADPH ⇌ pyridoxine + NADP(+)  (intracellular)
   Genes: Dacsa_2930

6. NAD-dependent threonine 4-phosphate dehydrogenase, EC 1.1.1.262
   2 H(+) + NADH(2-) + (2S)-2-amino-3-oxo-4-(phosphonatooxy)butanoate ⇌ 4-(phosphonooxy)-L-threonine + NAD(+)  (intracellular)
   Genes: Dacsa_1830

7. O-Phospho-4-hydroxy-L-threonine phospho-lyase (adding water), EC 4.2.3.1
   H2O + 4-(phosphonooxy)-L-threonine ⇌ 4-hydroxy-L-threonine + phosphate  (intracellular)
   Genes: Dacsa_0503 or Dacsa_3134 or Dacsa_3217

8. pyridoxine 5'-phosphate synthase, EC 2.6.99.2
   H(+) + 2 H2O + pyridoxine 5'-phosphate(2-) + phosphate ⇌ 3-ammonio-2-oxopropyl phosphate(1-) + 1-deoxy-D-xylulose 5-phosphate(2-)  (intracellular)
   Genes: Dacsa_2686